GCF_001718695.1 (allons42/eBiota): 4 hydroxyphenylacetate catabolism
Organism: an organism or community that the file does not name
8 reactions and 8 genes.
The model file names no subsystems; reactions are grouped by the subsystem or pathway that their identifiers have in BiGG, VMH, KEGG or MetaCyc, so a group may be only a fragment of its pathway.

- FADH2 + O2 + 4-Hydroxyphenylacetate -> FAD + H2O + 3-4-Dihydroxyphenylacetate in the cytosol. 4 hydroxyphenylacetate 3 monooxygenase FADH2 (EC 1.14.14.9), encoded by WP_060235040.1.
- O2 + 3-4-Dihydroxyphenylacetate -> H+ + 2-Hydroxy-5-carboxymethylmuconate-Semialdehyde in the cytosol. 3 4 dihydroxyphenylacetate 2 3 dioxygenase (EC 1.13.11.15), encoded by WP_060233127.1.
- H2O + NAD+ + 2-Hydroxy-5-carboxymethylmuconate-Semialdehyde -> 2 H+ + NADH + 5-Carboxymethyl-2-hydroxymuconate in the cytosol. 4 carboxy 2 hydroxymuconate 6 semialdehyde dehydrogenase (EC 1.2.1.60), encoded by WP_060233128.1.
- 5-Carboxymethyl-2-hydroxymuconate -> 5-Carboxy-2-oxohept-3-enedioate in the cytosol. 5 carboxymethyl 2 hydroxymuconate delta isomerase (EC 5.3.3.10), encoded by WP_060233125.1.
- H+ + 5-Carboxy-2-oxohept-3-enedioate -> CO2 + 2-Hydroxyhepta-2-4-dienedioate in the cytosol. 5 carboxy 2 oxohept 3 enedioate decarboxylation, encoded by WP_045563822.1 or WP_069240154.1.
- H2O + 2-Hydroxyhepta-2-4-dienedioate -> 4-Hydroxy-2-ketopimelate in the cytosol. 2hh24dd hydratase, encoded by WP_060233123.1.
- 4-Hydroxy-2-ketopimelate -> Pyruvate + Succinic semialdehyde in the cytosol. 4h2kpi Lyase (EC 4.1.2.52), encoded by WP_060233122.1.
- H+ + NADH + O2 + 4-Hydroxyphenylacetate -> H2O + NAD+ + 3-4-Dihydroxyphenylacetate in the cytosol. 4 hydroxyphenylacetate 3 monooxygenase nadh (EC 1.14.14.9), encoded by WP_060235040.1.

Genes: WP_060233123.1, WP_060233122.1, WP_060235040.1, WP_060233128.1, WP_060233125.1, WP_060233127.1, WP_045563822.1, WP_069240154.1